A KEGG organism pathway
Organism: Staphylococcus aureus subsp. aureus MSSA476 (MSSA) (Prokaryotes > Bacteria > Bacilli > Staphylococcus)
The steps and any description are KEGG's general ones. This genome's genes are matched to them by orthology.

Reactions:
  Anthraniloyl-CoA => 2-Methylquinolin-4-ol. Anthraniloyl-CoA + 2 Malonyl-CoA <=> 2-Methylquinolin-4-ol + 3 CO2 + 3 CoA (R12049, EC 2.3.1.-). Catalysed by acyl carrier protein: SAS1166.
  O-Phospho-L-serine => N-[(2S)-2-Amino-2-carboxyethyl]-L-glutamate. O-Phospho-L-serine + L-Glutamate <=> N-[(2S)-2-Amino-2-carboxyethyl]-L-glutamate + Orthophosphate (R11705, EC 2.5.1.140). Catalysed by N-(2-amino-2-carboxyethyl)-L-glutamate synthase: SAS0090.
  N-[(2S)-2-Amino-2-carboxyethyl]-L-glutamate => L-2,3-Diaminopropanoate. N-[(2S)-2-Amino-2-carboxyethyl]-L-glutamate + NAD+ + H2O <=> 2-Oxoglutarate + L-2,3-Diaminopropanoate + NADH + H+ (R11655, EC 1.5.1.51). Catalysed by N-[(2S)-2-amino-2-carboxyethyl]-L-glutamate dehydrogenase: SAS0091.

The pathway described above: Biosynthesis of various antibiotics - Staphylococcus aureus subsp. aureus MSSA476 (MSSA)
KEGG pathway sas00998
Class: Metabolism > Biosynthesis of other secondary metabolites
